Pathway: Metabolic pathways - Escherichia coli O17:K52:H18 UMN026 (ExPEC) (part 10 of 10)
KEGG pathway eum01100
Organism: Escherichia coli O17:K52:H18 UMN026 (ExPEC) (Prokaryotes > Bacteria > Enterobacteria > Escherichia)
Projected from a reference pathway through KEGG orthologs, so not all of it need apply to this organism.

## Further reactions
Nicotinamide D-ribonucleotide <=> NAD+. ATP + Nicotinamide D-ribonucleotide <=> Diphosphate + NAD+ (R00137, EC 2.7.7.1, 2.7.7.18). Catalysed by nicotinate-nucleotide adenylyltransferase: nadD; HTH-type transcriptional regulator, transcriptional repressor of NAD biosynthesis genes: nadR.
Nicotinamide D-ribonucleotide <=> Nicotinate D-ribonucleotide. Nicotinamide D-ribonucleotide + H2O <=> Nicotinate D-ribonucleotide + Ammonia (R02322, EC 3.5.1.42). Catalysed by nicotinamide-nucleotide amidase: ygaD (ECUMN_3021).
Nicotinamide-beta-riboside <=> Nicotinamide D-ribonucleotide. ATP + Nicotinamide-beta-riboside <=> ADP + Nicotinamide D-ribonucleotide (R02324, EC 2.7.1.22). Catalysed by HTH-type transcriptional regulator, transcriptional repressor of NAD biosynthesis genes: nadR.
Propane-1,2-diol <=> Propanal. Propane-1,2-diol <=> Propanal + H2O (R02376, EC 4.2.1.28). Catalysed by propanediol dehydratase large subunit: pduC (ECUMN_2336); propanediol dehydratase medium subunit: PduD (ECUMN_2337); propanediol dehydratase small subunit: pduE (ECUMN_2338).
Propane-1-ol <=> Propanal. Propane-1-ol + NAD+ <=> Propanal + NADH + H+ (R02377, EC 1.1.1.202). Catalysed by 1-propanol dehydrogenase: ECUMN_2348.
L-Rhamnose <=> L-Rhamnulose (R02437, EC 5.3.1.14). Catalysed by L-rhamnose isomerase: rhaA (ECUMN_4431).
L-Rhamnulose <=> L-Rhamnulose 1-phosphate. ATP + L-Rhamnulose <=> ADP + L-Rhamnulose 1-phosphate (R03014, EC 2.7.1.5). Catalysed by rhamnulokinase: rhaB.
L-Rhamnulose 1-phosphate <=> Glycerone phosphate. L-Rhamnulose 1-phosphate <=> Glycerone phosphate + (S)-Lactaldehyde (R02263, EC 4.1.2.19). Catalysed by rhamnulose-1-phosphate aldolase: rhaD.
2-Dehydro-3-deoxy-L-rhamnonate <=> (S)-Lactaldehyde. 2-Dehydro-3-deoxy-L-rhamnonate <=> (S)-Lactaldehyde + Pyruvate (R02261, EC 4.1.2.53). Catalysed by 2-dehydro-3-deoxy-L-rhamnonate aldolase: yfaU (ECUMN_2586).
Deoxycytidine <=> Deoxyuridine. Deoxycytidine + H2O <=> Deoxyuridine + Ammonia (R02485, EC 3.5.4.5). Catalysed by cytidine deaminase: cdd.
Deoxyuridine <=> dUMP. ATP + Deoxyuridine <=> ADP + dUMP (R02099, EC 2.7.1.21). Catalysed by thymidine kinase: tdk.
Deoxyuridine <=> dUMP. dUMP + H2O <=> Deoxyuridine + Orthophosphate (R02102, EC 3.1.3.5, 3.1.3.89, 3.1.3.-). Catalysed by 5'-nucleotidase: nagD; 5'/3'-nucleotidase: surE; 5'-nucleotidase: yfdR; 5'-deoxynucleotidase: yfbR; pyrimidine 5'-nucleotidase: yjjG; 5'-nucleotidase / UDP-sugar diphosphatase: ushA.
Deoxyuridine <=> Uracil. Deoxyuridine + Orthophosphate <=> Uracil + 2-Deoxy-D-ribose 1-phosphate (R02484, EC 2.4.2.3, 2.4.2.4, 2.4.2.1). Catalysed by uridine phosphorylase: udp; thymidine phosphorylase: deoA; purine-nucleoside phosphorylase: deoD.
(R)-Lactaldehyde <=> Methylglyoxal. (R)-Lactaldehyde + NAD+ <=> Methylglyoxal + NADH + H+ (R02527, EC 1.1.1.79). Catalysed by glyoxylate/hydroxypyruvate reductase: ycdW.
(R)-S-Lactoylglutathione <=> Methylglyoxal. (R)-S-Lactoylglutathione <=> Glutathione + Methylglyoxal (R02530, EC 4.4.1.5). Catalysed by lactoylglutathione lyase: gloA (ECUMN_1941).
N-Trimethyl-2-aminoethylphosphonate <=> CMP-N-trimethyl-2-aminoethylphosphonate. CTP + N-Trimethyl-2-aminoethylphosphonate <=> Diphosphate + CMP-N-trimethyl-2-aminoethylphosphonate (R02590, EC 2.7.7.15). Catalysed by choline-phosphate cytidylyltransferase: ECUMN_0264.
Mannitol <=> D-Mannitol 1-phosphate. Protein N(pi)-phospho-L-histidine + Mannitol <=> Protein histidine + D-Mannitol 1-phosphate (R02704, EC 2.7.1.197). Catalysed by mannitol PTS system EIIA component: cmtB (ECUMN_3283); mannitol PTS system EIICBA or EIICB component: cmtA (ECUMN_3282), mtlA (ECUMN_4110).
beta-D-Fructose 6-phosphate <=> alpha-D-Glucose 6-phosphate. alpha-D-Glucose 6-phosphate <=> beta-D-Fructose 6-phosphate (R02740, EC 5.3.1.9). Catalysed by glucose-6-phosphate isomerase: pgi; glucose-6-phosphate isomerase, archaeal: ECUMN_2965.
2-Deoxy-D-ribose 1-phosphate <=> 2-Deoxy-D-ribose 5-phosphate (R02749, EC 5.4.2.7). Catalysed by phosphopentomutase: yhfW, deoB.
2-Deoxy-D-ribose 5-phosphate <=> D-Glyceraldehyde 3-phosphate. 2-Deoxy-D-ribose 5-phosphate <=> D-Glyceraldehyde 3-phosphate + Acetaldehyde (R01066, EC 4.1.2.4). Catalysed by deoxyribose-phosphate aldolase: deoC (ECUMN_5005).
2-Deoxy-D-ribose 5-phosphate <=> Deoxyribose. 2-Deoxy-D-ribose 5-phosphate + ADP <=> Deoxyribose + ATP (R02750, EC 2.7.1.15). Catalysed by ribokinase: rbsK.
3-Oxoacyl-[acyl-carrier protein] <=> (3R)-3-Hydroxyacyl-[acyl-carrier protein]. (3R)-3-Hydroxyacyl-[acyl-carrier protein] + NADP+ <=> 3-Oxoacyl-[acyl-carrier protein] + NADPH + H+ (R02767, EC 1.1.1.100). Catalysed by 3-oxoacyl-[acyl-carrier protein] reductase: fabG, ECUMN_3954.
(3R)-3-Hydroxyacyl-[acyl-carrier protein] <=> trans-2,3-Dehydroacyl-[acyl-carrier protein]. (3R)-3-Hydroxyacyl-[acyl-carrier protein] <=> trans-2,3-Dehydroacyl-[acyl-carrier protein] + H2O (R10208, EC 4.2.1.59). Catalysed by 3-hydroxyacyl-[acyl-carrier protein] dehydratase / trans-2-decenoyl-[acyl-carrier protein] isomerase: fabA; 3-hydroxyacyl-[acyl-carrier-protein] dehydratase: fabZ.
UDP-N-acetylmuramoyl-L-alanine <=> UDP-N-acetylmuramoyl-L-alanyl-D-glutamate. ATP + UDP-N-acetylmuramoyl-L-alanine + D-Glutamate <=> ADP + Orthophosphate + UDP-N-acetylmuramoyl-L-alanyl-D-glutamate (R02783, EC 6.3.2.9). Catalysed by UDP-N-acetylmuramoylalanine--D-glutamate ligase: murD (ECUMN_0088).
UDP-N-acetylmuramoyl-L-alanyl-gamma-D-glutamyl-L-lysine <=> UDPMurNAc(oyl-L-Ala-D-gamma-Glu-L-Lys-D-Ala-D-Ala). ATP + UDP-N-acetylmuramoyl-L-alanyl-gamma-D-glutamyl-L-lysine + D-Alanyl-D-alanine <=> ADP + Orthophosphate + UDPMurNAc(oyl-L-Ala-D-gamma-Glu-L-Lys-D-Ala-D-Ala) (R04573, EC 6.3.2.10). Catalysed by UDP-N-acetylmuramoyl-tripeptide--D-alanyl-D-alanine ligase: murF.
UDPMurNAc(oyl-L-Ala-D-gamma-Glu-L-Lys-D-Ala-D-Ala) <=> MurAc(oyl-L-Ala-D-gamma-Glu-L-Lys-D-Ala-D-Ala)-diphospho-undecaprenol. UDPMurNAc(oyl-L-Ala-D-gamma-Glu-L-Lys-D-Ala-D-Ala) + di-trans,poly-cis-Undecaprenyl phosphate <=> UMP + MurAc(oyl-L-Ala-D-gamma-Glu-L-Lys-D-Ala-D-Ala)-diphospho-undecaprenol (R05629, EC 2.7.8.13). Catalysed by phospho-N-acetylmuramoyl-pentapeptide-transferase: mraY.
MurAc(oyl-L-Ala-D-gamma-Glu-L-Lys-D-Ala-D-Ala)-diphospho-undecaprenol <=> Undecaprenyl-diphospho-N-acetylmuramoyl-(N-acetylglucosamine)-L-alanyl-gamma-D-glutamyl-L-lysyl-D-alanyl-D-alanine. MurAc(oyl-L-Ala-D-gamma-Glu-L-Lys-D-Ala-D-Ala)-diphospho-undecaprenol + UDP-N-acetyl-alpha-D-glucosamine <=> Undecaprenyl-diphospho-N-acetylmuramoyl-(N-acetylglucosamine)-L-alanyl-gamma-D-glutamyl-L-lysyl-D-alanyl-D-alanine + UDP (R05662, EC 2.4.1.227). Catalysed by UDP-N-acetylglucosamine--N-acetylmuramyl-(pentapeptide) pyrophosphoryl-undecaprenol N-acetylglucosamine transferase: murG.
XTP <=> Xanthosine 5'-phosphate. XTP + H2O <=> Xanthosine 5'-phosphate + Diphosphate (R02720, EC 3.6.1.66). Catalysed by XTP/dITP diphosphohydrolase: yggV.
L-Sorbose <=> Sorbose 1-phosphate. Protein N(pi)-phospho-L-histidine + L-Sorbose <=> Protein histidine + Sorbose 1-phosphate (R04076, EC 2.7.1.206). Catalysed by sorbose PTS system EIIA component: ECUMN_4552; sorbose PTS system EIIB component: ECUMN_4551; sorbose PTS system EIIC component: ECUMN_4550; sorbose PTS system EIID component: ECUMN_4549.
Pantetheine <=> Pantetheine 4'-phosphate. ATP + Pantetheine <=> ADP + Pantetheine 4'-phosphate (R02971, EC 2.7.1.33). Catalysed by type I pantothenate kinase: coaA.
UDP-N-acetylmuramoyl-L-alanine <=> UDP-N-acetylmuramate. ATP + UDP-N-acetylmuramate + L-Alanine <=> ADP + Orthophosphate + UDP-N-acetylmuramoyl-L-alanine (R03193, EC 6.3.2.8). Catalysed by UDP-N-acetylmuramate--alanine ligase: murC (ECUMN_0091).
O-Acetyl-L-homoserine <=> L-Cystathionine. O-Acetyl-L-homoserine + L-Cysteine <=> L-Cystathionine + Acetate (R03217, EC 2.5.1.48). Catalysed by cystathionine gamma-synthase: metB.
3-Hydroxyphenylacetate <=> 3,4-Dihydroxyphenylacetate. 3-Hydroxyphenylacetate + Oxygen + NADH + H+ <=> 3,4-Dihydroxyphenylacetate + NAD+ + H2O (R03299, EC 1.14.14.9). Catalysed by 4-hydroxyphenylacetate 3-monooxygenase: hpaB; flavin reductase (NADH): hpaC.
Pseudouridine <=> Pseudouridine 5'-phosphate. ATP + Pseudouridine <=> ADP + Pseudouridine 5'-phosphate (R03315, EC 2.7.1.83). Catalysed by pseudouridine kinase: yeiC (ECUMN_2502).
(R)-3-(4-Hydroxyphenyl)lactate <=> 3-(4-Hydroxyphenyl)pyruvate. (R)-3-(4-Hydroxyphenyl)lactate + NAD+ <=> 3-(4-Hydroxyphenyl)pyruvate + NADH + H+ (R03337, EC 1.1.1.237). Catalysed by hydroxycarboxylate dehydrogenase B: ybiC.
(R)-3-(4-Hydroxyphenyl)lactate <=> 3-(4-Hydroxyphenyl)pyruvate. (R)-3-(4-Hydroxyphenyl)lactate + NADP+ <=> 3-(4-Hydroxyphenyl)pyruvate + NADPH + H+ (R03339, EC 1.1.1.237). Catalysed by hydroxycarboxylate dehydrogenase B: ybiC.
3-(2,3-Dihydroxyphenyl)propanoate <=> 2-Hydroxy-6-oxonona-2,4-diene-1,9-dioate. 3-(2,3-Dihydroxyphenyl)propanoate + Oxygen <=> 2-Hydroxy-6-oxonona-2,4-diene-1,9-dioate (R04376, EC 1.13.11.16). Catalysed by 2,3-dihydroxyphenylpropionate 1,2-dioxygenase: mhpB.
2-Carboxy-2,5-dihydro-5-oxofuran-2-acetate <=> 2-Oxo-2,3-dihydrofuran-5-acetate. 2-Carboxy-2,5-dihydro-5-oxofuran-2-acetate <=> 2-Oxo-2,3-dihydrofuran-5-acetate + CO2 (R03470, EC 4.1.1.44). Catalysed by 4-carboxymuconolactone decarboxylase: ECUMN_1763.
2',3'-Cyclic AMP <=> 3'-AMP. 2',3'-Cyclic AMP + H2O <=> 3'-AMP (R03537, EC 3.1.4.16). Catalysed by 2',3'-cyclic-nucleotide 2'-phosphodiesterase / 3'-nucleotidase: cpdB (ECUMN_4750).
3'-AMP <=> Adenosine. 3'-AMP + H2O <=> Adenosine + Orthophosphate (R01562, EC 3.1.3.6). Catalysed by 2',3'-cyclic-nucleotide 2'-phosphodiesterase / 3'-nucleotidase: cpdB; 5'/3'-nucleotidase: surE.
2',3'-Cyclic UMP <=> 3'-UMP. 2',3'-Cyclic UMP + H2O <=> 3'-UMP (R03538, EC 3.1.4.16). Catalysed by 2',3'-cyclic-nucleotide 2'-phosphodiesterase / 3'-nucleotidase: cpdB.
3'-UMP <=> Uridine. 3'-UMP + H2O <=> Uridine + Orthophosphate (R01877, EC 3.1.3.6). Catalysed by 2',3'-cyclic-nucleotide 2'-phosphodiesterase / 3'-nucleotidase: cpdB; 5'/3'-nucleotidase: surE.
Cyanate <=> Carbamate. Cyanate + H+ + HCO3- <=> CO2 + Carbamate (R03546, EC 4.2.1.104). Catalysed by cyanate lyase: cynS (ECUMN_0383).
Carbamate <=> Carbamoyl phosphate. ATP + Carbamate <=> ADP + Carbamoyl phosphate (R01395, EC 2.7.2.2, 6.3.5.5). Catalysed by carbamate kinase: yahI, ybcF, yqeA; carbamoyl-phosphate synthase large subunit: carB; carbamoyl-phosphate synthase small subunit: carA.
D-Allose 6-phosphate <=> D-Allulose 6-phosphate (R09030, EC 5.3.1.6). Catalysed by ribose 5-phosphate isomerase B: ECUMN_4621.
L-Selenocysteine <=> L-Alanine + Hydrogen selenide. L-Selenocysteine + Reduced acceptor <=> Hydrogen selenide + L-Alanine + Acceptor (R03599, EC 4.4.1.16). Catalysed by cysteine desulfurase / selenocysteine lyase: sufS (ECUMN_1969).
Hydrogen selenide <=> Selenophosphoric acid. ATP + Hydrogen selenide + H2O <=> AMP + Selenophosphoric acid + Orthophosphate (R03595, EC 2.7.9.3). Catalysed by selenide, water dikinase: selD (ECUMN_2051).
Selenophosphoric acid <=> L-Selenocysteinyl-tRNA(Sec). L-Seryl-tRNA(Sec) + Selenophosphoric acid <=> L-Selenocysteinyl-tRNA(Sec) + Orthophosphate (R08219, EC 2.9.1.1). Catalysed by L-seryl-tRNA(Ser) seleniumtransferase: selA (ECUMN_4106).
Linoleate <=> Phosphatidylcholine. Phosphatidylcholine + H2O <=> 1-Acyl-sn-glycero-3-phosphocholine + Linoleate (R07064, EC 3.1.1.4). Catalysed by phospholipase A1/A2: pldA.
Glutaminyl-tRNA <=> L-Glutamine. ATP + L-Glutamine + tRNA(Gln) <=> AMP + Diphosphate + Glutaminyl-tRNA (R03652, EC 6.1.1.18). Catalysed by glutaminyl-tRNA synthetase: glnS (ECUMN_0765).
Phylloquinone <=> Phylloquinol. Phylloquinone + NADH + H+ <=> Phylloquinol + NAD+ (R03816, EC 1.6.5.2). Catalysed by NAD(P)H dehydrogenase (quinone): wrbA; NAD(P)H dehydrogenase (quinone): ytfG.
2',3'-Cyclic CMP <=> 3'-CMP. 2',3'-Cyclic CMP + H2O <=> 3'-CMP (R03929, EC 3.1.4.16). Catalysed by 2',3'-cyclic-nucleotide 2'-phosphodiesterase / 3'-nucleotidase: cpdB.
3'-CMP <=> Cytidine. 3'-CMP + H2O <=> Cytidine + Orthophosphate (R02370, EC 3.1.3.6). Catalysed by 2',3'-cyclic-nucleotide 2'-phosphodiesterase / 3'-nucleotidase: cpdB; 5'/3'-nucleotidase: surE.
3-Hydroxyisovaleryl-CoA <=> 3-Methylcrotonyl-CoA. 3-Hydroxyisovaleryl-CoA <=> 3-Methylcrotonyl-CoA + H2O (R04137, EC 4.2.1.17). Catalysed by 3-hydroxyacyl-CoA dehydrogenase / enoyl-CoA hydratase / 3-hydroxybutyryl-CoA epimerase: yfcX; 3-hydroxyacyl-CoA dehydrogenase / enoyl-CoA hydratase / 3-hydroxybutyryl-CoA epimerase / enoyl-CoA isomerase: fadB.
alpha-D-Galactosyl-(1->4)-beta-D-galactosyl-(1->4)-beta-D-glucosyl-(1<->1)-ceramide <=> Lactosylceramide. alpha-D-Galactosyl-(1->4)-beta-D-galactosyl-(1->4)-beta-D-glucosyl-(1<->1)-ceramide + H2O <=> D-Galactose + Lactosylceramide (R03618, EC 3.2.1.22). Catalysed by alpha-galactosidase: melA.
(2S,3S)-3-Hydroxy-2-methylbutanoyl-CoA <=> 2-Methylacetoacetyl-CoA. (2S,3S)-3-Hydroxy-2-methylbutanoyl-CoA + NAD+ <=> 2-Methylacetoacetyl-CoA + NADH + H+ (R04203, EC 1.1.1.35). Catalysed by 3-hydroxyacyl-CoA dehydrogenase / enoyl-CoA hydratase / 3-hydroxybutyryl-CoA epimerase: yfcX; 3-hydroxyacyl-CoA dehydrogenase / enoyl-CoA hydratase / 3-hydroxybutyryl-CoA epimerase / enoyl-CoA isomerase: fadB.
(2S,3S)-3-Hydroxy-2-methylbutanoyl-CoA <=> 2-Methylbut-2-enoyl-CoA. (2S,3S)-3-Hydroxy-2-methylbutanoyl-CoA <=> 2-Methylbut-2-enoyl-CoA + H2O (R04204, EC 4.2.1.17). Catalysed by 3-hydroxyacyl-CoA dehydrogenase / enoyl-CoA hydratase / 3-hydroxybutyryl-CoA epimerase: yfcX; 3-hydroxyacyl-CoA dehydrogenase / enoyl-CoA hydratase / 3-hydroxybutyryl-CoA epimerase / enoyl-CoA isomerase: fadB.
3-(3-Hydroxyphenyl)propanoic acid <=> 3-(2,3-Dihydroxyphenyl)propanoate. 3-(3-Hydroxyphenyl)propanoic acid + Oxygen + NADH + H+ <=> 3-(2,3-Dihydroxyphenyl)propanoate + H2O + NAD+ (R06786, EC 1.14.13.127). Catalysed by 3-(3-hydroxy-phenyl)propionate hydroxylase: mhpA.
Phenylpropanoate <=> cis-3-(Carboxy-ethyl)-3,5-cyclo-hexadiene-1,2-diol. Phenylpropanoate + Oxygen + NADH + H+ <=> cis-3-(Carboxy-ethyl)-3,5-cyclo-hexadiene-1,2-diol + NAD+ (R06782, EC 1.14.12.19). Catalysed by 3-phenylpropionate/trans-cinnamate dioxygenase ferredoxin reductase component: hcaD; 3-phenylpropionate/trans-cinnamate dioxygenase subunit alpha: hcaE; 3-phenylpropionate/trans-cinnamate dioxygenase subunit beta: hcaF; 3-phenylpropionate/trans-cinnamate dioxygenase ferredoxin component: hcaC.
cis-3-(Carboxy-ethyl)-3,5-cyclo-hexadiene-1,2-diol <=> 3-(2,3-Dihydroxyphenyl)propanoate. cis-3-(Carboxy-ethyl)-3,5-cyclo-hexadiene-1,2-diol + NAD+ <=> 3-(2,3-Dihydroxyphenyl)propanoate + NADH + H+ (R06784, EC 1.3.1.87). Catalysed by 2,3-dihydroxy-2,3-dihydrophenylpropionate dehydrogenase: hcaB.
L-Selenocysteine <=> L-Selenocystathionine. O-Phosphorylhomoserine + L-Selenocysteine <=> L-Selenocystathionine + Orthophosphate (R04944, EC 2.5.1.48). Catalysed by cystathionine gamma-synthase: metB.
L-Selenocystathionine <=> Selenohomocysteine. L-Selenocystathionine + H2O <=> Selenohomocysteine + Ammonia + Pyruvate (R04941, EC 4.4.1.13). Catalysed by cysteine-S-conjugate beta-lyase: metC; cysteine-S-conjugate beta-lyase: malY.
Selenohomocysteine <=> L-Selenomethionine. Selenohomocysteine + 5-Methyltetrahydropteroyltri-L-glutamate <=> L-Selenomethionine + Tetrahydropteroyltri-L-glutamate (R09365, EC 2.1.1.13, 2.1.1.14). Catalysed by 5-methyltetrahydrofolate--homocysteine methyltransferase: metH; 5-methyltetrahydropteroyltriglutamate--homocysteine methyltransferase: metE.
L-Selenomethionine <=> Selenomethionyl-tRNA(Met). ATP + L-Selenomethionine + tRNA(Met) <=> AMP + Diphosphate + Selenomethionyl-tRNA(Met) (R04773, EC 6.1.1.10). Catalysed by methionyl-tRNA synthetase: metG (ECUMN_2446).
L-Selenocysteine <=> L-Selenocystathionine. O-Succinyl-L-homoserine + L-Selenocysteine <=> L-Selenocystathionine + Succinate (R04946, EC 2.5.1.48). Catalysed by cystathionine gamma-synthase: metB.
D-Urobilinogen <=> Bilirubin beta-diglucuronide. Bilirubin beta-diglucuronide + 2 H2O + 3 Reduced acceptor <=> D-Urobilinogen + 2 D-Glucuronate + 3 Acceptor (R04979, EC 3.2.1.31). Catalysed by beta-glucuronidase: uidA.
2',3'-Cyclic GMP <=> Guanosine 3'-phosphate. 2',3'-Cyclic GMP + H2O <=> Guanosine 3'-phosphate (R05135, EC 3.1.4.16). Catalysed by 2',3'-cyclic-nucleotide 2'-phosphodiesterase / 3'-nucleotidase: cpdB.
Guanosine 3'-phosphate <=> Guanosine. Guanosine 3'-phosphate + H2O <=> Guanosine + Orthophosphate (R02148, EC 3.1.3.6). Catalysed by 2',3'-cyclic-nucleotide 2'-phosphodiesterase / 3'-nucleotidase: cpdB; 5'/3'-nucleotidase: surE.
trans-3-Chloroallyl aldehyde <=> trans-3-Chloro-2-propene-1-ol. trans-3-Chloro-2-propene-1-ol + NAD+ <=> trans-3-Chloroallyl aldehyde + NADH + H+ (R05233, EC 1.1.1.1). Catalysed by S-(hydroxymethyl)glutathione dehydrogenase / alcohol dehydrogenase: frmA; acetaldehyde dehydrogenase / alcohol dehydrogenase: adhE; alcohol dehydrogenase, propanol-preferring: adhP; alcohol dehydrogenase: yiaY.
cis-3-Chloroallyl aldehyde <=> cis-3-Chloro-2-propene-1-ol. cis-3-Chloro-2-propene-1-ol + NAD+ <=> cis-3-Chloroallyl aldehyde + NADH + H+ (R05234, EC 1.1.1.1). Catalysed by S-(hydroxymethyl)glutathione dehydrogenase / alcohol dehydrogenase: frmA; acetaldehyde dehydrogenase / alcohol dehydrogenase: adhE; alcohol dehydrogenase, propanol-preferring: adhP; alcohol dehydrogenase: yiaY.
cis-2-Chloro-4-carboxymethylenebut-2-en-1,4-olide <=> 2-Chloromaleylacetate. cis-2-Chloro-4-carboxymethylenebut-2-en-1,4-olide + H2O <=> 2-Chloromaleylacetate (R05511, EC 3.1.1.45). Catalysed by carboxymethylenebutenolidase: ECUMN_3484, ysgA.
D-Galactarate <=> 5-Dehydro-4-deoxy-D-glucarate. D-Galactarate <=> 5-Dehydro-4-deoxy-D-glucarate + H2O (R05608, EC 4.2.1.42). Catalysed by galactarate dehydratase: garD (ECUMN_3610).
Reduced riboflavin <=> Riboflavin. Reduced riboflavin + NADP+ <=> Riboflavin + NADPH + H+ (R05707, EC 1.5.1.41). Catalysed by NAD(P)H-flavin reductase: fre.
D-Sorbitol <=> Sorbitol 6-phosphate. Protein N(pi)-phospho-L-histidine + D-Sorbitol <=> Protein histidine + Sorbitol 6-phosphate (R05820, EC 2.7.1.198). Catalysed by glucitol/sorbitol PTS system EIIA component: ECUMN_2959, srlB (ECUMN_3025); glucitol/sorbitol PTS system EIIB component: srlE (ECUMN_2960), srlE (ECUMN_3024); glucitol/sorbitol PTS system EIIC component: ECUMN_2958, srlA (ECUMN_3023).
Sorbitol 6-phosphate <=> Sorbose 1-phosphate. Sorbitol 6-phosphate + NADP+ <=> Sorbose 1-phosphate + NADPH + H+ (R03234, EC 1.1.1.-). Catalysed by L-sorbose 1-phosphate reductase: yggP (ECUMN_3281), ECUMN_4548.
Sorbitol 6-phosphate <=> D-Fructose 6-phosphate. Sorbitol 6-phosphate + NAD+ <=> D-Fructose 6-phosphate + NADH + H+ (R07133, EC 1.1.1.140). Catalysed by sorbitol-6-phosphate 2-dehydrogenase: srlD (ECUMN_3026), ECUMN_4553.
L-Allothreonine <=> Glycine. L-Allothreonine <=> Glycine + Acetaldehyde (R06171, EC 4.1.2.48). Catalysed by threonine aldolase: ltaE.
(R,R)-Tartaric acid <=> 2-Hydroxy-3-oxosuccinate. (R,R)-Tartaric acid + NAD+ <=> 2-Hydroxy-3-oxosuccinate + NADH + H+ (R06180, EC 1.1.1.93). Catalysed by tartrate dehydrogenase/decarboxylase / D-malate dehydrogenase: yeaU.
Quinate <=> 3-Dehydroquinate. Quinate + NADP+ <=> 3-Dehydroquinate + NADPH + H+ (R06846, EC 1.1.1.282). Catalysed by quinate/shikimate dehydrogenase: ydiB.
1-(1-Alkenyl)-sn-glycero-3-phosphoethanolamine <=> O-1-Alk-1-enyl-2-acyl-sn-glycero-3-phosphoethanolamine. O-1-Alk-1-enyl-2-acyl-sn-glycero-3-phosphoethanolamine + H2O <=> 1-(1-Alkenyl)-sn-glycero-3-phosphoethanolamine + Carboxylate (R07379, EC 3.1.1.4). Catalysed by phospholipase A1/A2: pldA.
(R)-Lipoate <=> Lipoyl-AMP. ATP + (R)-Lipoate <=> Diphosphate + Lipoyl-AMP (R07770, EC 6.3.1.20). Catalysed by lipoate---protein ligase: lplA.
4-Fluoromuconolactone <=> 2-Maleylacetate. 4-Fluoromuconolactone + H2O <=> 2-Maleylacetate + Hydrofluoric acid (R08121, EC 3.1.1.45). Catalysed by carboxymethylenebutenolidase: ECUMN_3484, ysgA.
N-Acetyl-D-galactosamine <=> N-Acetyl-D-galactosamine 6-phosphate. N-Acetyl-D-galactosamine + Protein N(pi)-phospho-L-histidine <=> N-Acetyl-D-galactosamine 6-phosphate + Protein histidine (R08366, EC 2.7.1.-). Catalysed by N-acetylgalactosamine PTS system EIIA component: ECUMN_3618; N-acetylgalactosamine PTS system EIIB component: agaV (ECUMN_3615); N-acetylgalactosamine PTS system EIIC component: ECUMN_3616; N-acetylgalactosamine PTS system EIID component: ECUMN_3617.
N-Acetyl-D-galactosamine 6-phosphate <=> D-Galactosamine 6-phosphate. N-Acetyl-D-galactosamine 6-phosphate + H2O <=> D-Galactosamine 6-phosphate + Acetate (R05168, EC 3.5.1.-). Catalysed by N-acetylgalactosamine-6-phosphate deacetylase: agaA (ECUMN_3619).
D-Galactosamine <=> D-Galactosamine 6-phosphate. D-Galactosamine + Protein N(pi)-phospho-L-histidine <=> D-Galactosamine 6-phosphate + Protein histidine (R08367, EC 2.7.1.-). Catalysed by N-acetylgalactosamine PTS system EIIA component: ECUMN_3618; galactosamine PTS system EIIB component: agaB (ECUMN_3622); galactosamine PTS system EIIC component: agaC (ECUMN_3623); galactosamine PTS system EIID component: agaD (ECUMN_3624).
FADH2 <=> FAD. FADH2 + NAD+ <=> FAD + NADH + H+ (R09748, EC 1.5.1.36). Catalysed by flavin reductase (NADH): hpaC.
Reduced riboflavin <=> Riboflavin. Reduced riboflavin + NAD+ <=> Riboflavin + NADH + H+ (R09750, EC 1.5.1.36, 1.5.1.41). Catalysed by flavin reductase (NADH): hpaC; NAD(P)H-flavin reductase: fre.
Linamarin <=> Acetone cyanohydrin. Linamarin + H2O <=> Acetone cyanohydrin + beta-D-Glucose (R10040, EC 3.2.1.21). Catalysed by beta-glucosidase: bglX.
Biotin sulfoxide <=> Biotin. Biotin sulfoxide + NADPH + H+ <=> Biotin + NADP+ + H2O (R10127, EC 1.-.-.-). Catalysed by biotin/methionine sulfoxide reductase: bisC (ECUMN_4063).
Propane-1,2-diol <=> Hydroxyacetone. Propane-1,2-diol + NAD+ <=> Hydroxyacetone + NADH + H+ (R10717, EC 1.1.1.6). Catalysed by glycerol dehydrogenase: gldA.
L-Allothreonine <=> L-2-Amino-3-oxobutanoic acid. L-Allothreonine + NADP+ <=> L-2-Amino-3-oxobutanoic acid + NADPH + H+ (R10851, EC 1.1.1.381). Catalysed by 3-hydroxy acid dehydrogenase / malonic semialdehyde reductase: ydfG.
(S)-2-Aminobutanoate <=> 2-Oxobutanoate. (S)-2-Aminobutanoate + 2-Oxoglutarate <=> 2-Oxobutanoate + L-Glutamate (R10991, EC 2.6.1.42). Catalysed by branched-chain amino acid aminotransferase: ilvE.
(S)-2-Aminobutanoate <=> gamma-L-Glutamyl-L-2-aminobutyrate. ATP + L-Glutamate + (S)-2-Aminobutanoate <=> ADP + Orthophosphate + gamma-L-Glutamyl-L-2-aminobutyrate (R10993, EC 6.3.2.2). Catalysed by glutamate---cysteine ligase: gshA.
gamma-L-Glutamyl-L-2-aminobutyrate <=> Ophthalmate. ATP + gamma-L-Glutamyl-L-2-aminobutyrate + Glycine <=> ADP + Orthophosphate + Ophthalmate (R10994, EC 6.3.2.3). Catalysed by glutathione synthase: gshB.
(R)-Lipoate <=> Enzyme N6-(lipoyl)lysine. ATP + (R)-Lipoate + [Lipoyl-carrier protein]-L-lysine <=> Protein N6-(lipoyl)lysine + AMP + Diphosphate (R11143, EC 6.3.1.20). Catalysed by lipoate---protein ligase: lplA.
H. pylori KDO2-lipid IVA <=> Stearoyl-KDO2-lipid IVA. Octadecanoyl-[acyl-carrier protein] + H. pylori KDO2-lipid IVA <=> Stearoyl-KDO2-lipid IVA + Acyl-carrier protein (R12193, EC 2.3.1.-). Catalysed by Kdo2-lipid IVA lauroyltransferase/acyltransferase: lpxL.
Acyl-[acyl-carrier protein] <=> Acyl phosphate. Acyl-[acyl-carrier protein] + Orthophosphate <=> Acyl phosphate + Acyl-carrier protein (R12240, EC 2.3.1.274). Catalysed by phosphate acyltransferase: plsX (ECUMN_1265).
(R)-Lipoate <=> Lipoylprotein. ATP + (R)-Lipoate + Glycine cleavage system H <=> Lipoylprotein + AMP + Diphosphate (R12433, EC 6.3.1.20). Catalysed by lipoate---protein ligase: lplA.
Dihydrolipoate <=> Dihydrolipoyl-AMP. ATP + Dihydrolipoate <=> Dihydrolipoyl-AMP + Diphosphate (R12434). Catalysed by lipoate---protein ligase: lplA.
Daidzin <=> Daidzein. Daidzin + H2O <=> Daidzein + beta-D-Glucose (R13051, EC 3.2.1.21). Catalysed by beta-glucosidase: bglX.
Acyl-[acyl-carrier protein] + Malonyl-[acyl-carrier protein] <=> 3-Oxoacyl-[acyl-carrier protein] + CO2 + Acyl-carrier protein (R02768, EC 2.3.1.179, 2.3.1.41). Catalysed by 3-oxoacyl-[acyl-carrier-protein] synthase I: fabB, ECUMN_3952; 3-oxoacyl-[acyl-carrier-protein] synthase II: fabF, ECUMN_3955.

## Other genes on the map
atpB (ECUMN_4268): F0 sector of membrane-bound ATP synthase, subunit a [K02108]
atpF (ECUMN_4266): F0 sector of membrane-bound ATP synthase, subunit b [K02109]
atpE (ECUMN_4267): F0 sector of membrane-bound ATP synthase, subunit c [K02110]
atpA (ECUMN_4264): F1 sector of membrane-bound ATP synthase, alpha subunit [K02111; EC 7.1.2.2, 7.2.2.1]
atpD (ECUMN_4262): F1 sector of membrane-bound ATP synthase, beta subunit [K02112; EC 7.1.2.2, 7.2.2.1]
atpH (ECUMN_4265): F1 sector of membrane-bound ATP synthase, delta subunit [K02113]
atpC (ECUMN_4261): F1 sector of membrane-bound ATP synthase, epsilon subunit [K02114]
atpG (ECUMN_4263): F1 sector of membrane-bound ATP synthase, gamma subunit [K02115]
cyoC (ECUMN_0469): cytochrome o ubiquinol oxidase subunit III [K02299]
cyoD (ECUMN_0468): cytochrome o ubiquinol oxidase subunit IV [K02300]
fucU (ECUMN_3133): L-fucose mutarotase [K02431; EC 5.1.3.29]
nagB (ECUMN_0763): glucosamine-6-phosphate deaminase [K02564; EC 3.5.99.6]
waaC (ECUMN_4138): ADP-heptose:LPS heptosyl transferase I [K02841; EC 2.4.99.23]
waaF (ECUMN_4137): ADP-heptose:LPS heptosyltransferase II [K02843; EC 2.4.99.24]
waaG (ECUMN_4145): glucosyltransferase I [K02844; EC 2.4.1.-]
rfaL (ECUMN_4139): O-antigen ligase [K02847; EC 2.4.99.26]
waaP (ECUMN_4144): kinase that phosphorylates core heptose of lipopolysaccharide [K02848; EC 2.7.1.235]
waaQ (ECUMN_4146): lipopolysaccharide core biosynthesis protein [K02849; EC 2.4.99.25]
rfaY (ECUMN_4142): Lipopolysaccharide core biosynthesis protein rfaY [K02850; EC 2.7.1.-]
rfaI (ECUMN_4143): Lipopolysaccharide 1,3-galactosyltransferase [K03275; EC 2.4.1.-]
rfaJ (ECUMN_4141): Lipopolysaccharide 1,2-glucosyltransferase [K03279; EC 2.4.1.58]
torC (ECUMN_1178): trimethylamine N-oxide (TMAO) reductase I, cytochrome c-type subunit [K03532]
torD (ECUMN_1180): chaperone involved in maturation of TorA subunit of trimethylamine N-oxide reductase system I [K03533]
ftsI (ECUMN_0084): transpeptidase involved in septal peptidoglycan synthesis (penicillin-binding protein 3) [K03587; EC 3.4.16.4]
mtgA (ECUMN_3688): biosynthetic peptidoglycan transglycosylase [K03814; EC 2.4.99.28]
ndh (ECUMN_1287): respiratory NADH dehydrogenase 2/cupric reductase [K03885; EC 1.6.5.9]
mrcB (ECUMN_0146): fused glycosyl transferase; transpeptidase [K05365; EC 2.4.99.28, 3.4.16.4]
mrcA (ECUMN_3854): fused penicillin-binding protein 1a: murein transglycosylase; murein transpeptidase [K05366; EC 2.4.99.28, 3.4.16.4]
pbpC (ECUMN_2839): fused transglycosylase; transpeptidase [K05367; EC 2.4.99.28]
mrdA (ECUMN_0729): transpeptidase involved in peptidoglycan synthesis (penicillin-binding protein 2) [K05515; EC 3.4.16.4]
dacA (ECUMN_0725): D-alanyl-D-alanine carboxypeptidase (penicillin-binding protein 5) [K07258; EC 3.4.16.4]
dacC (ECUMN_1029): D-alanyl-D-alanine carboxypeptidase (penicillin-binding protein 6a) [K07258; EC 3.4.16.4]
dacD (ECUMN_2356): D-alanyl-D-alanine carboxypeptidase (penicillin-binding protein 6b) [K07258; EC 3.4.16.4]
dacB (ECUMN_3662): D-alanyl-D-alanine carboxypeptidase [K07259; EC 3.4.16.4, 3.4.21.-]
torY (ECUMN_2171): TMAO reductase III (TorYZ), cytochrome c-type subunit [K07821]
yihQ (ECUMN_4405): alpha-glucosidase [K15922; EC 3.2.1.199]
murQ (ECUMN_2751): D-lactyl ether N-acetylmuramic-6-phosphate acid etherase; beta-lactamase family [K21469; EC 3.4.16.4]
yhbT (ECUMN_3637): putative lipid carrier protein [K24843]
ycgM (ECUMN_1469): putative isomerase/hydrolase [K29029; EC 5.3.2.2]

## Modules complete in this genome
Valine/isoleucine biosynthesis, pyruvate => valine / 2-oxobutanoate => isoleucine (M00019)
Serine biosynthesis, glycerate-3P => serine (M00020)
Cysteine biosynthesis, serine => cysteine (M00021)
Shikimate pathway, phosphoenolpyruvate + erythrose-4P => chorismate (M00022)
Tryptophan biosynthesis, chorismate => tryptophan (M00023)
Phenylalanine biosynthesis, chorismate => phenylpyruvate => phenylalanine (M00024)
Tyrosine biosynthesis, chorismate => HPP => tyrosine (M00025)
GABA (gamma-Aminobutyrate) shunt (M00027)
Riboflavin biosynthesis, plants and bacteria, GTP => riboflavin/FMN/FAD (M00125)
Tetrahydrofolate biosynthesis, GTP => THF (M00126)
Fumarate reductase, prokaryotes (M00150)
C10-C20 isoprenoid biosynthesis, bacteria (M00364)
Histidine biosynthesis, PRPP => histidine (M00026)
Ornithine biosynthesis, glutamate => ornithine (M00028)
Thiamine biosynthesis, prokaryotes, AIR (+ DXP/tyrosine) => TMP/TPP (M00127)
De novo purine biosynthesis, PRPP + glutamine => IMP (M00048)
Adenine ribonucleotide biosynthesis, IMP => ADP,ATP (M00049)
Guanine ribonucleotide biosynthesis, IMP => GDP,GTP (M00050)
De novo pyrimidine biosynthesis, glutamine (+ PRPP) => UMP (M00051)
Pyrimidine ribonucleotide biosynthesis, UMP => UDP/UTP,CDP/CTP (M00052)
Deoxyribonucleotide biosynthesis, ADP/GDP/CDP/UDP => dATP/dGTP/dCTP/dUTP (M00053)
beta-Oxidation, acyl-CoA synthesis (M00086)
Polyamine biosynthesis, arginine => agmatine => putrescine => spermidine (M00133)
GABA biosynthesis, prokaryotes, putrescine => GABA (M00136)
KDO2-lipid A biosynthesis, Raetz pathway, LpxL-LpxM type (M00060)
Glucuronate degradation, glucuronate => pyruvate + glyceraldehyde-3P (M00061)
CMP-KDO biosynthesis, ribulose-5P => CMP-KDO (M00063)
ADP-LDmanHep biosynthesis, sedoheptulose-7P => ADP-LDmanHep (M00064)
Formaldehyde assimilation, ribulose monophosphate pathway (M00345)
NADH:quinone oxidoreductase, prokaryotes (M00144)
Succinate dehydrogenase, prokaryotes (M00149)
Citrate cycle, first carbon oxidation, oxaloacetate => 2-oxoglutarate (M00010)
Citrate cycle, second carbon oxidation, 2-oxoglutarate => oxaloacetate (M00011)
Glyoxylate cycle (M00012)
Glycolysis, core module involving three-carbon compounds (M00002)
Gluconeogenesis, oxaloacetate => fructose-6P (M00003)
Pentose phosphate pathway (Pentose phosphate cycle) (M00004)
PRPP biosynthesis, ribose-5P => PRPP (M00005)
Pentose phosphate pathway, oxidative phase, glucose-6P => ribulose-5P (M00006)
Glycolysis (Embden-Meyerhof pathway), glucose => pyruvate (M00001)
Menaquinone biosynthesis, chorismate (+ polyprenyl-PP) => menaquinol (M00116)
Ubiquinone biosynthesis, prokaryotes, chorismate (+ polyprenyl-PP) => ubiquinol (M00117)
Glutathione biosynthesis, glutamate => glutathione (M00118)
Pantothenate biosynthesis, valine/L-aspartate => pantothenate (M00119)
Pentose phosphate pathway, non-oxidative phase, fructose-6P => ribose-5P (M00007)
Entner-Doudoroff pathway, glucose-6P => glyceraldehyde-3P + pyruvate (M00008)
Citrate cycle (TCA cycle, Krebs cycle) (M00009)
Proline biosynthesis, glutamate => proline (M00015)
Lysine biosynthesis, succinyl-DAP pathway, aspartate => lysine (M00016)
Methionine biosynthesis, aspartate => homoserine => methionine (M00017)
Threonine biosynthesis, aspartate => homoserine => threonine (M00018)
Coenzyme A biosynthesis, pantothenate => CoA (M00120)
Heme biosynthesis, plants and bacteria, glutamate => heme (M00121)
Biotin biosynthesis, pimeloyl-ACP/CoA => biotin (M00123)
Pyridoxal phosphate biosynthesis, erythrose-4P => pyridoxal-P (M00124)
C5 isoprenoid biosynthesis, non-mevalonate pathway (M00096)
Assimilatory sulfate reduction, sulfate => H2S (M00176)
Homoprotocatechuate degradation, homoprotocatechuate => 2-oxohept-3-enedioate (M00533)
Trans-cinnamate degradation, trans-cinnamate => acetyl-CoA (M00545)
UDP-Glc biosynthesis, Glc => UDP-Glc (M00549)
Ascorbate degradation, ascorbate => D-xylulose-5P (M00550)
Galactonate degradation, De Ley-Doudoroff pathway, galactonate => glycerate-3P (M00552)
Betaine biosynthesis, choline => betaine (M00555)
Glycine cleavage system (M00621)
Galactose degradation, Leloir pathway, galactose => alpha-D-glucose-1P (M00632)
Und-P-alpha-L-Ara4N biosynthesis, UDP-Glc => UDP-L-Ara4FN => Und-P-alpha-L-Ara4N (M00761)
Cytochrome o ubiquinol oxidase (M00417)
UDP-Gal biosynthesis, Gal => UDP-Gal (M00554)
Dissimilatory nitrate reduction, nitrate => ammonia (M00530)
Isoleucine biosynthesis, threonine => 2-oxobutanoate => isoleucine (M00570)
Pimeloyl-ACP biosynthesis, BioC-BioH pathway, malonyl-ACP => pimeloyl-ACP (M00572)
Galacturonate degradation, bacteria, galacturonate => pyruvate + glyceraldehyde-3P (M00631)
F-type ATPase, prokaryotes and chloroplasts (M00157)
Phosphate acetyltransferase-acetate kinase pathway, acetyl-CoA => acetate (M00579)
Pentose phosphate pathway, archaea, fructose-6P => ribose-5P (M00580)
Leucine biosynthesis, 2-oxoisovalerate => 2-oxoisocaproate (M00432)
Fatty acid biosynthesis, initiation (M00082)
Fatty acid biosynthesis, elongation (M00083)
CAM (Crassulacean acid metabolism), dark (M00168)
Pyruvate oxidation, pyruvate => acetyl-CoA (M00307)
beta-Oxidation (M00087)
Phosphatidylethanolamine (PE) biosynthesis, PA => PS => PE (M00093)
Arginine biosynthesis, ornithine => arginine (M00844)
Siroheme biosynthesis, glutamyl-tRNA => siroheme (M00846)
Glycogen degradation, glycogen => glucose-6P (M00855)
Glycogen biosynthesis, glucose-1P => glycogen/starch (M00854)
Arginine succinyltransferase pathway, arginine => glutamate (M00879)
Lipoic acid biosynthesis, plants and bacteria, octanoyl-ACP => dihydrolipoyl-E2/H (M00881)
Molybdenum cofactor biosynthesis, GTP => molybdenum cofactor (M00880)
Pyrimidine deoxyribonucleotide biosynthesis, UDP => dTTP (M00938)
Pyrimidine degradation, uracil => 3-hydroxypropanoate (M00939)
Proline degradation, proline => glutamate (M00970)
Lysine degradation, bacteria, L-lysine => succinate (M00956)
Guanine ribonucleotide degradation, GMP => Urate (M00959)
UDP-GlcNAc biosynthesis, prokaryotes, Fru-6P => UDP-GlcNAc (M00909)
Adenine ribonucleotide degradation, AMP => Urate (M00958)
Aerobactin biosynthesis, lysine => aerobactin (M00918)
Thiamine salvage pathway, HMP/HET => TMP (M00899)
Ubiquinone biosynthesis, O2-independent, prokaryotes, chorismate (+ polyprenyl-PP) => ubiquinol (M00989)
UDP-MurNAc biosynthesis, Fru-6P => UDP-MurNAc (M00995)
GDP-L-Fuc biosynthesis, GDP-Man => GDP-L-Fuc (M01016)
PreQ1 biosynthesis, GTP => 7-Aminomethyl-7-deazaguanine (M00988)
Sulfoquinovose degradation, sulfoglycolytic Embden-Meyerhof pathway, beta-sulfoquinovose => (S)-DHPS (M01049)
UDP-ManNAcA biosynthesis, UDP-GlcNAc => UDP-ManNAcA (M01014)
dTDP-D-Fuc4NAc biosynthesis, Glc-1P => dTDP-D-Fuc4NAc (M01025)
Methylcitrate cycle (M00982)
GDP-Man biosynthesis, Fru-6P => GDP-Man (M01000)

## Related pathways
Glycolysis / Gluconeogenesis; Citrate cycle (TCA cycle); Pentose phosphate pathway; Pentose and glucuronate interconversions; Fructose and mannose metabolism; Galactose metabolism; Ascorbate and aldarate metabolism; Fatty acid biosynthesis; Fatty acid degradation; Secondary bile acid biosynthesis; Ubiquinone and other terpenoid-quinone biosynthesis; Oxidative phosphorylation; Arginine biosynthesis; Purine metabolism; Pyrimidine metabolism; Alanine, aspartate and glutamate metabolism; Glycine, serine and threonine metabolism; Monobactam biosynthesis; Cysteine and methionine metabolism; Valine, leucine and isoleucine degradation; Valine, leucine and isoleucine biosynthesis; Lysine biosynthesis; Lysine degradation; Arginine and proline metabolism; Carbapenem biosynthesis; Histidine metabolism; Tyrosine metabolism; Phenylalanine metabolism; Chlorocyclohexane and chlorobenzene degradation; Benzoate degradation; Fluorobenzoate degradation; Tryptophan metabolism; Phenylalanine, tyrosine and tryptophan biosynthesis; Novobiocin biosynthesis; beta-Alanine metabolism; Taurine and hypotaurine metabolism; Phosphonate and phosphinate metabolism; Selenocompound metabolism; Cyanoamino acid metabolism; D-Amino acid metabolism; Glutathione metabolism; Starch and sucrose metabolism; Other glycan degradation; Amino sugar and nucleotide sugar metabolism; Streptomycin biosynthesis; Polyketide sugar unit biosynthesis; Acarbose and validamycin biosynthesis; Lipopolysaccharide biosynthesis; O-Antigen nucleotide sugar biosynthesis; O-Antigen repeat unit biosynthesis; Exopolysaccharide biosynthesis; Peptidoglycan biosynthesis; Teichoic acid biosynthesis; Glycerolipid metabolism; Inositol phosphate metabolism; Glycerophospholipid metabolism; Ether lipid metabolism; alpha-Linolenic acid metabolism; Sphingolipid metabolism; Pyruvate metabolism; Dioxin degradation; Xylene degradation; Toluene degradation; Chloroalkane and chloroalkene degradation; Naphthalene degradation; Aminobenzoate degradation; Glyoxylate and dicarboxylate metabolism; Nitrotoluene degradation; Propanoate metabolism; Butanoate metabolism; C5-Branched dibasic acid metabolism; One carbon pool by folate; Methane metabolism; Thiamine metabolism; Riboflavin metabolism; Vitamin B6 metabolism; Nicotinate and nicotinamide metabolism; Pantothenate and CoA biosynthesis; Biotin metabolism; Lipoic acid metabolism; Folate biosynthesis; Porphyrin metabolism; Terpenoid backbone biosynthesis; Pinene, camphor and geraniol degradation; Nitrogen metabolism; Sulfur metabolism; Caprolactam degradation; Degradation of flavonoids; Biosynthesis of various other secondary metabolites; Biosynthesis of various plant secondary metabolites; Biosynthesis of unsaturated fatty acids; Biosynthesis of siderophore group nonribosomal peptides
